Pathway: Ribosome biogenesis in eukaryotes - Klebsiella sp. M5al
KEGG pathway klm03008
Organism: Klebsiella sp. M5al (Prokaryotes > Bacteria > Enterobacteria > Klebsiella)
Derived from the reference map by orthology, which does not show that the pathway is active here.
Only part of this genome's gene assignments is listed here.
Class: Genetic Information Processing > Translation

Ribosomes are the cellular factories responsible for making proteins. In eukaryotes, ribosome biogenesis involves the production and correct assembly of four rRNAs and about 80 ribosomal proteins. It requires hundreds of factors not present in the mature particle. In the absence of these proteins, ribosome biogenesis is stalled and cell growth is terminated even under optimal growth conditions. The primary pre-rRNA transcript is assembled into the 90S pre-ribosome, which contains both 40S and 60S assembly factors. Within this complex, the pre-rRNA is cleaved. pre-60S ribosomes are subjected to several sequential processing steps in the nucleoplasm involving numerous assembly intermediates before it is exported to the cytoplasm and matured into the 60S ribosomal subunit. The pre-40S ribosome is matured to the small ribosomal subunit in the cytoplasm by cleavage.

## Genes
  BWI76_21320: ribonuclease 3 [K03685; EC 3.1.26.3]
